Pentose phosphate pathway in Saccharomyces cerevisiae S288C
Subsystem of The Consensus Genome-Scale Metabolic Model of Yeast (hongzhonglu/digital_cell_course), a genome-scale metabolic model of Saccharomyces cerevisiae S288C. It holds 12 reactions and 18 genes.

1. phosphoglucomutase, EC 5.4.2.2
   D-glucose 6-phosphate <=> D-glucose 1-phosphate  (cytoplasm)
   Genes: PGM2 [YMR105C] or PGM1 [YKL127W]
   Evidence: PMID 18042468, 8119301

2. phosphopentomutase, EC 5.4.2.2, 5.4.2.7
   alpha-D-ribose 1-phosphate(2-) <=> ribose-5-phosphate  (cytoplasm)
   Genes: PGM1 [YKL127W] or PGM2 [YMR105C] or PRM15 [YMR278W]

3. phosphoribosylpyrophosphate synthetase, EC 2.7.6.1
   ATP + ribose-5-phosphate => AMP + H+ + PRPP  (cytoplasm)
   Genes: (PRS1 [YKL181W] and PRS2 [YER099C]) or (PRS1 [YKL181W] and PRS3 [YHL011C]) or (PRS1 [YKL181W] and PRS4 [YBL068W]) or (PRS2 [YER099C] and PRS5 [YOL061W]) or (PRS4 [YBL068W] and PRS5 [YOL061W])
   Evidence: PMID 10212224

4. ribose-5-phosphate isomerase, EC 5.3.1.6
   D-ribulose 5-phosphate <=> ribose-5-phosphate  (cytoplasm)
   Genes: RKI1 [YOR095C]
   Evidence: PMID 9763699

5. transketolase 1, EC 2.2.1.1
   D-xylulose 5-phosphate + ribose-5-phosphate <=> glyceraldehyde 3-phosphate + sedoheptulose 7-phosphate  (cytoplasm)
   Genes: TKL2 [YBR117C] or TKL1 [YPR074C]
   Evidence: PMID 8268320

6. transaldolase, EC 2.2.1.2
   glyceraldehyde 3-phosphate + sedoheptulose 7-phosphate <=> D-erythrose 4-phosphate + D-fructose 6-phosphate  (cytoplasm)
   Genes: NQM1 [YGR043C] or TAL1 [YLR354C]
   Evidence: PMID 8300619

7. transketolase 2, EC 2.2.1.1
   D-erythrose 4-phosphate + D-xylulose 5-phosphate <=> D-fructose 6-phosphate + glyceraldehyde 3-phosphate  (cytoplasm)
   Genes: TKL2 [YBR117C] or TKL1 [YPR074C]

8. D-Gluconate:NADP+ 5-oxidoreductase, EC 1.1.1.-, 1.1.1.69
   H+ + NADPH + 5-dehydro-D-gluconate => NADP(+) + D-gluconate  (cytoplasm)
   Note: added after the Biolog update (PR #149); rhea:23936;5-dehydro-D-gluconate_C Source

9. glucose 6-phosphate dehydrogenase, EC 1.1.1.49
   D-glucose 6-phosphate + NADP(+) => 6-O-phosphono-D-glucono-1,5-lactone + H+ + NADPH  (cytoplasm)
   Genes: ZWF1 [YNL241C]
   Evidence: PMID 2269430

10. 6-phosphogluconolactonase, EC 3.1.1.31
   6-O-phosphono-D-glucono-1,5-lactone + H2O => 6-phospho-D-gluconate + H+  (cytoplasm)
   Genes: SOL4 [YGR248W] or SOL3 [YHR163W]
   Evidence: PMID 14454532

11. phosphogluconate dehydrogenase, EC 1.1.1.44
   6-phospho-D-gluconate + NADP(+) => CO2 + D-ribulose 5-phosphate + NADPH  (cytoplasm)
   Genes: GND2 [YGR256W] or GND1 [YHR183W]
   Evidence: PMID 24626

12. 6-phosphogluconate phosphatase, EC 3.1.3.-, 3.1.3.2, 3.1.3.29
   6-phospho-D-gluconate + H2O => phosphate + D-gluconate  (cytoplasm)
   Note: metabolites observed in metabolomics data (PR #156) | model.S(610,3928) curated (PR #222)

Genes: SOL4, SOL3, ZWF1, PGM2, PGM1, GND2, GND1, PRM15, PRS1, PRS2, PRS3, PRS4, PRS5, RKI1, NQM1, TAL1, TKL2, TKL1